Reactions with no subsystem in [Roseburia] sp. CAG:309 (metagenomic species pangenome msp_1490) (part 1 of 2)
Subsystem of Gut microbiome atlas model msp_1490, a genome-scale metabolic model of [Roseburia] sp. CAG:309 (metagenomic species pangenome msp_1490). It holds 382 reactions.

1. Raffinose:raffinose alpha-D-galactosyltransferase (rxn00031), EC 2.4.1.166
   2 Melitose <=> Sucrose + 1F-alpha-D-Galactosylraffinose  (cytosol)

2. Triphosphate phosphohydrolase (rxn00106), EC 3.6.1.25, 3.6.1.1
   Phosphate + PPi => H2O + Triphosphate  (cytosol)

3. ATP:polyphosphate phosphotransferase (rxn00104), EC 2.7.4.1
   ADP + H+ + Triphosphate => ATP + PPi  (cytosol)

4. adenylate kinase (Inorganic triphosphate) (rxn10052), EC 2.7.4.3
   AMP + H+ + Triphosphate <=> ADP + PPi  (cytosol)

5. S-Adenosyl-L-homocysteine aminohydrolase (rxn00142), EC 3.5.4.28
   NH3 + S-Inosyl-L-homocysteine => H2O + S-Adenosyl-homocysteine + H+  (cytosol)

6. S-Adenosyl-L-methionine:uroporphyrin-III C-methyltransferase (rxn02776), EC 2.1.1.107
   2 S-Adenosyl-L-methionine + 2 H+ + Uroporphyrin III <=> 2 S-Adenosyl-homocysteine + Sirohydrochlorin  (cytosol)

7. precorrin-6Y C5,15-methyltransferase (decarboxylating) (rxn04051), EC 2.1.1.132
   2 S-Adenosyl-L-methionine + Cobalt-precorrin 6B <=> CO2 + 2 S-Adenosyl-homocysteine + H+ + Cobalt-precorrin 8  (cytosol)

8. uroporphyrinogen methyltransferase (rxn09557), EC 2.1.1.107
   2 S-Adenosyl-L-methionine + UroporphyrinogenIII <=> 2 S-Adenosyl-homocysteine + 4 H+ + Sirohydrochlorin  (cytosol)

9. sirohydrochlorin ferrochelatase (rxn12221)
   Fe2+ + Sirohydrochlorin <=> 2 H+ + Siroheme  (cytosol)

10. Biomass_Bacteria
   54.613 H2O + 59.98 ATP + 0.001787 NAD + 4.5e-05 NADH + 0.000335 NADPH + 0.000112 NADP + 0.000168 CoA + 0.01128 NH3 + 0.000223 FAD + 0.000223 Pyridoxal phosphate + 0.000223 S-Adenosyl-L-methionine + 0.000279 Acetyl-CoA + 0.2557 L-Glutamate + 0.000223 Heme + 0.003008 Mn2+ + 0.5953 Glycine + 0.003008 Zn2+ + 0.4991 L-Alanine + 0.2091 GTP + 0.3334 L-Lysine + 0.2342 L-Aspartate + 0.000223 GSH + 0.00376 Sulfate + 0.2874 L-Arginine + 0.1298 CTP + 0.2557 L-Glutamine + 0.2097 L-Serine + 0.000223 TPP + 0.003008 Cu2+ + 0.1493 L-Methionine + 0.1401 UTP + 0.004512 Ca2+ + 0.05523 L-Tryptophan + 0.18 L-Phenylalanine + 0.134 L-Tyrosine + 3.1e-05 Malonyl-CoA + 9.8e-05 Succinyl-CoA + 0.08899 L-Cysteine + 0.000223 Tetrahydrofolate + 0.004512 Cl- + 0.4378 L-Leucine + 0.02481 dATP + 0.03327 Putrescine + 0.0921 L-Histidine + 0.000223 5-10-Methylenetetrahydrofolate + 0.2148 L-Proline + 0.2342 L-Asparagine + 0.003008 Co2+ + 0.4119 L-Valine + 0.2465 L-Threonine + 0.000223 10-Formyltetrahydrofolate + 0.000223 Chorismate + 0.000223 Riboflavin + 0.02561 dGTP + 0.007519 Mg + 0.006744 Spermidine + 0.2823 L-Isoleucine + 0.000223 5-Methyltetrahydrofolate + 0.02561 dCTP + 0.02481 TTP + 0.000223 Siroheme + 5.5e-05 Bactoprenyl diphosphate + 0.006767 Fe2+ + 0.006767 fe3 + 0.001345 two linked disacharide tripeptide murein units (uncrosslinked, middle of chain) + 0.000605 two disacharide linked murein units, tripeptide crosslinked tetrapeptide (A2pm->D-ala) (middle of chain) + 0.005381 two linked disacharide tetrapeptide murein units (uncrosslinked, middle of chain) + 0.005448 two disacharide linked murein units, tetrapeptide corsslinked tetrapeptide (A2pm->D-ala) (middle of chain) + 0.000673 three disacharide linked murein units (tetrapeptide crosslinked tetrapeptide (A2pm->D-ala) & tetrapeptide corsslinked tetrapeptide (A2pm->D-ala)) (middle of chain) => 59.81 ADP + 58.8062 Phosphate + 0.7498 PPi + 59.81 H+ + Biomass  (cytosol)

11. ATP:D-fructose 6-phosphotransferase (rxn00547), EC 2.7.1.1, 2.7.1.4
   ATP + D-Fructose => ADP + D-fructose-6-phosphate  (cytosol)

12. Pyrophosphate:D-fructose-6-phosphate 1-phosphotransferase (rxn00551), EC 2.7.1.90
   PPi + D-fructose-6-phosphate => Phosphate + H+ + D-fructose-1,6-bisphosphate  (cytosol)

13. CTP:D-fructose-6-phosphate 1-phosphotransferase (rxn00554), EC 2.7.1.11
   CTP + D-fructose-6-phosphate => CDP + D-fructose-1,6-bisphosphate  (cytosol)

14. CTP:pyruvate O2-phosphotransferase (rxn00411), EC 2.7.1.40
   Phosphoenolpyruvate + CDP => Pyruvate + CTP  (cytosol)

15. 2-Acetolactate pyruvate-lyase (carboxylating) (rxn02185), EC 2.2.1.6
   TPP + ALCTT <=> Pyruvate + 2-Hydroxyethyl-ThPP  (cytosol)

16. rxn05938, EC 1.2.7.1
   CoA + Pyruvate + Oxidizedferredoxin => CO2 + Acetyl-CoA + H+ + Reducedferredoxin  (cytosol)

17. Acetyl-CoA:maltose O-acetyltransferase (rxn01133), EC 2.3.1.79
   Acetyl-CoA + Maltose => CoA + Acetyl-maltose  (cytosol)

18. D-glucose O-acetyltransferase (rxn08607), EC 2.3.1.79
   Acetyl-CoA + D-Glucose => CoA + 6-Acetyl-D-glucose  (cytosol)

19. 2-oxoglutarate synthase (rev) (rxn05939), EC 1.2.7.3
   CO2 + H+ + Succinyl-CoA + Reducedferredoxin <=> CoA + 2-Oxoglutarate + Oxidizedferredoxin  (cytosol)

20. Oxalosuccinate:NADP+ oxidoreductase (decarboxylating) (rxn05794), EC 1.1.1.42
   NADPH + CO2 + 2-Oxoglutarate => NADP + 2 H+ + Oxalosuccinate  (cytosol)

21. rxn11732, EC 1.1.1.95
   NADH + 2-Oxoglutarate + H+ => NAD + 2-Hydroxyglutarate  (cytosol)

22. Reduced ferredoxin:H+ oxidoreductase (rxn05759), EC 1.12.7.2
   2 Oxidizedferredoxin + H2 => 2 H+ + 2 Reducedferredoxin  (cytosol)

23. 2-oxobutanoate:ferredoxin 2-oxidoreductase (CoA-propionylating) (rxn05940), EC 1.2.7.1, 1.2.7.2
   CoA + 2-Oxobutyrate + Oxidizedferredoxin <=> CO2 + H+ + Propionyl-CoA + Reducedferredoxin  (cytosol)

24. Phosphoenolpyruvate:protein-L-histidine N-pros-phosphotransferase (rxn06200), EC 2.7.3.9
   Pyruvate + H+ + Protein N-pros-phosphohistidine => Phosphoenolpyruvate + Protein histidine  (cytosol)

25. UTP:pyruvate O2-phosphotransferase (rxn00460), EC 2.7.1.40
   UDP + Phosphoenolpyruvate => Pyruvate + UTP  (cytosol)

26. PDH2 (rxn10951), EC 1.2.7.1
   CoA + Pyruvate + FMN + H+ => CO2 + Acetyl-CoA + FMNH2  (cytosol)

27. TMDSf (rxn11007), EC 2.1.1.45
   5-10-Methylenetetrahydrofolate + dUMP + FMNH2 <=> FMN + Tetrahydrofolate + dTMP  (cytosol)

28. Hypothetical enzyme (rxn13147)
   H2O + Pyruvate + Glyceraldehyde3-phosphate => Phosphate + CO2 + 1-Deoxy-D-xylulose  (cytosol)

29. thiazole synthesis from xylulose (rxn10816)
   L-Tyrosine + L-Cysteine + 1-Deoxy-D-xylulose => H2O + CO2 + NH3 + Pyruvate + 2 H+ + 4-Methyl-5--2-hydroxyethyl-thiazole + 4-Hydroxy-benzylalcohol  (cytosol)

30. rxn90004, EC 2.7.1.40
   Pyruvate + dCTP <=> Phosphoenolpyruvate + dCDP  (cytosol)

31. ITP:pyruvate O2-phosphotransferase (rxn00517), EC 2.7.1.40
   Phosphoenolpyruvate + IDP => Pyruvate + ITP  (cytosol)

32. rxn90005, EC 2.7.1.40
   Pyruvate + TTP <=> Phosphoenolpyruvate + dTDP  (cytosol)

33. N-Acylneuraminate 9-phosphate pyruvate-lyase (rxn06239), EC 2.5.1.57
   H2O + Phosphoenolpyruvate + N-Acyl-D-mannosamine 6-phosphate => Phosphate + H+ + N-Acylneuraminate 9-phosphate  (cytosol)

34. ITP:D-fructose-6-phosphate 1-phosphotransferase (rxn00557), EC 2.7.1.11
   ITP + D-fructose-6-phosphate => IDP + D-fructose-1,6-bisphosphate  (cytosol)

35. ITP:Sedoheptulose 7-phosphate 1-phosphotransferase (rxn01348), EC 2.7.1.11
   ITP + Sedoheptulose7-phosphate => IDP + Sedoheptulose 1,7-bisphosphate  (cytosol)

36. 4-hydroxy-benzyl-alcohol dehydrogenase (rxn12239)
   NAD + 4-Hydroxy-benzylalcohol <=> NADH + H+ + p-Hydroxybenzaldehyde  (cytosol)

37. UTP:D-fructose-6-phosphate 1-phosphotransferase (rxn00556), EC 2.7.1.11
   UTP + D-fructose-6-phosphate => UDP + D-fructose-1,6-bisphosphate  (cytosol)

38. UTP:Sedoheptulose 7-phosphate 1-phosphotransferase (rxn01347), EC 2.7.1.11
   UTP + Sedoheptulose7-phosphate => UDP + Sedoheptulose 1,7-bisphosphate  (cytosol)

39. UDP-N-acetylglucosamine diphosphorylase (rxn09486), EC 2.7.7.23
   UTP + N-Acetyl-D-glucosamine1-phosphate <=> PPi + UDP-N-acetyl-D-galactosamine  (cytosol)

40. UDP-N-acetyl-D-galactosamine:D-glucuronyl-N-acetyl-1,3-beta-D- (rxn06741), EC 2.4.1.175
   UDP-N-acetyl-D-galactosamine + D-Glucuronyl-N-acetyl-1,3-beta-D-galactosaminylproteoglycan <=> UDP + N-Acetyl-beta-D-galactosaminyl-1,4-beta-D-glucuronyl-N-acetyl-1,3- beta-D-galactosaminylproteoglycan  (cytosol)

41. (S)-2-Aceto-2-hydroxybutanoate pyruvate-lyase (carboxylating) (rxn03194), EC 2.2.1.6
   2-Oxobutyrate + 2-Hydroxyethyl-ThPP => TPP + 2-Aceto-2-hydroxybutanoate  (cytosol)

42. D-xylulose-5-phosphate:thiamin diphosphate (rxn04676), EC 2.2.1.1, 2.2.1.3
   TPP + D-Xylulose5-phosphate <=> Glyceraldehyde3-phosphate + 2-(1,2-Dihydroxyethyl)-TPP  (cytosol)

43. D-Sedoheptulose-7-phosphate:thiamin diphosphate (rxn04678), EC 2.2.1.1
   TPP + Sedoheptulose7-phosphate <=> ribose-5-phosphate + 2-(1,2-Dihydroxyethyl)-TPP  (cytosol)

44. CTP:Sedoheptulose 7-phosphate 1-phosphotransferase (rxn01346), EC 2.7.1.11
   CTP + Sedoheptulose7-phosphate => CDP + Sedoheptulose 1,7-bisphosphate  (cytosol)

45. CDP-diacylglycerol synthetase (n-C12:0) (rxn08306), EC 2.7.7.41
   CTP + 1,2-didodecanoyl-sn-glycerol 3-phosphate <=> PPi + CDP-1,2-didodecanoylglycerol  (cytosol)

46. Phosphatidylserine syntase (n-C12:0) (rxn09205), EC 2.7.8.8
   L-Serine + CDP-1,2-didodecanoylglycerol => CMP + H+ + phosphatidylserine didodecanoyl  (cytosol)

47. Phosphatidylserine decarboxylase (n-C12:0) (rxn09197), EC 4.1.1.65
   2 H+ + phosphatidylserine didodecanoyl <=> CO2 + phosphatidylethanolamine didodecanoyl  (cytosol)

48. CDP-diacylglycerol synthetase (n-C14:0) (rxn08307), EC 2.7.7.41
   CTP + 1,2-ditetradecanoyl-sn-glycerol 3-phosphate <=> PPi + CDP-1,2-ditetradecanoylglycerol  (cytosol)

49. Phosphatidylserine syntase (n-C14:0) (rxn09206), EC 2.7.8.8
   L-Serine + CDP-1,2-ditetradecanoylglycerol => CMP + H+ + phosphatidylserine ditetradecanoyl  (cytosol)

50. Phosphatidylserine decarboxylase (n-C14:0) (rxn09198), EC 4.1.1.65
   2 H+ + phosphatidylserine ditetradecanoyl <=> CO2 + phosphatidylethanolamine ditetradecanoyl  (cytosol)

51. CDP-diacylglycerol synthetase (n-C14:1) (rxn08308), EC 2.7.7.41
   CTP + 1,2-ditetradec-7-enoyl-sn-glycerol 3-phosphate <=> PPi + CDP-1,2-ditetradec-7-enoylglycerol  (cytosol)

52. Phosphatidylserine syntase (n-C14:1) (rxn09207), EC 2.7.8.8
   L-Serine + CDP-1,2-ditetradec-7-enoylglycerol => CMP + H+ + phosphatidylserine ditetradec-7-enoyl  (cytosol)

53. Phosphatidylserine decarboxylase (n-C14:1) (rxn09199), EC 4.1.1.65
   2 H+ + phosphatidylserine ditetradec-7-enoyl <=> CO2 + phosphatidylethanolamine ditetradec-7-enoyl  (cytosol)

54. CDP-diacylglycerol synthetase (n-C16:0) (rxn08309), EC 2.7.7.41
   CTP + 1,2-dihexadecanoyl-sn-glycerol 3-phosphate <=> PPi + CDP-1,2-dihexadecanoylglycerol  (cytosol)

55. Phosphatidylserine syntase (n-C16:0) (rxn09208), EC 2.7.8.8
   L-Serine + CDP-1,2-dihexadecanoylglycerol => CMP + H+ + phosphatidylserine dihexadecanoyl  (cytosol)

56. Phosphatidylserine decarboxylase (n-C16:0) (rxn09200), EC 4.1.1.65
   2 H+ + phosphatidylserine dihexadecanoyl <=> CO2 + phosphatidylethanolamine dihexadecanoyl  (cytosol)

57. CDP-diacylglycerol synthetase (n-C16:1) (rxn08310), EC 2.7.7.41
   CTP + 1,2-dihexadec-9-enoyl-sn-glycerol 3-phosphate <=> PPi + CDP-1,2-dihexadec-9-enoylglycerol  (cytosol)

58. Phosphatidylserine syntase (n-C16:1) (rxn09209), EC 2.7.8.8
   L-Serine + CDP-1,2-dihexadec-9-enoylglycerol => CMP + H+ + phosphatidylserine dihexadec-9-enoyl  (cytosol)

59. Phosphatidylserine decarboxylase (n-C16:1) (rxn09201), EC 4.1.1.65
   2 H+ + phosphatidylserine dihexadec-9-enoyl <=> CO2 + phosphatidylethanolamine dihexadec-9enoyl  (cytosol)

60. CDP-diacylglycerol synthetase (n-C18:0) (rxn08311), EC 2.7.7.41
   CTP + 1,2-dioctadecanoyl-sn-glycerol 3-phosphate <=> PPi + CDP-1,2-dioctadecanoylglycerol  (cytosol)

61. Phosphatidylserine syntase (n-C18:0) (rxn09210), EC 2.7.8.8
   L-Serine + CDP-1,2-dioctadecanoylglycerol => CMP + H+ + phosphatidylserine dioctadecanoyl  (cytosol)

62. Phosphatidylserine decarboxylase (n-C18:0) (rxn09202), EC 4.1.1.65
   2 H+ + phosphatidylserine dioctadecanoyl <=> CO2 + phosphatidylethanolamine dioctadecanoyl  (cytosol)

63. CDP-diacylglycerol synthetase (n-C18:1) (rxn08312), EC 2.7.7.41
   CTP + 1,2-dioctadec-11-enoyl-sn-glycerol 3-phosphate <=> PPi + CDP-1,2-dioctadec-11-enoylglycerol  (cytosol)

64. Phosphatidylserine syntase (n-C18:1) (rxn09211), EC 2.7.8.8
   L-Serine + CDP-1,2-dioctadec-11-enoylglycerol => CMP + H+ + phosphatidylserine dioctadec-11-enoyl  (cytosol)

65. Phosphatidylserine decarboxylase (n-C18:1) (rxn09203), EC 4.1.1.65
   2 H+ + phosphatidylserine dioctadec-11-enoyl <=> CO2 + phosphatidylethanolamine dioctadec-11-enoyl  (cytosol)

66. ribonucleoside-triphosphate reductase (CTP) (flavodoxin) (rxn09237)
   CTP + flavodoxin (reduced) <=> H2O + dCTP + flavodoxin (oxidized)  (cytosol)

67. flavodoxin reductase (NADPH) (rxn08519), EC 1.18.1.2
   NADPH + H+ + flavodoxin (oxidized) <=> NADP + flavodoxin (reduced)  (cytosol)

68. ribonucleoside-triphosphate reductase (ATP) (flavodoxin) (rxn09235)
   ATP + flavodoxin (reduced) <=> H2O + dATP + flavodoxin (oxidized)  (cytosol)

69. mevalonate kinase (ctp) (rxn09616), EC 2.7.1.36
   CTP + Mevalonic acid => CDP + 5-phosphomevalonate  (cytosol)

70. phosphopantothenate-cysteine ligase (rxn10003), EC 6.3.2.5
   CTP + L-Cysteine + 4-phosphopantothenate => Phosphate + H+ + CDP + (R)-4'-Phosphopantothenoyl-L-cysteine  (cytosol)

71. isoheptadecanoyl-phosphatidate cytidylyltransferase (rxn10220), EC 2.7.7.41
   CTP + 1,2-diisoheptadecanoyl-sn-glycerol 3-phosphate <=> PPi + CDP-1,2-diisoheptadecanoylglycerol  (cytosol)

72. isoheptadecanoyl-CDPdiacylglycerol-serine O-phosphatidyltransferase (rxn10226), EC 2.7.8.8
   L-Serine + CDP-1,2-diisoheptadecanoylglycerol => CMP + H+ + Diisoheptadecanoylphosphatidylserine  (cytosol)

73. anteisoheptadecanoyl-phosphatidate cytidylyltransferase (rxn10221), EC 2.7.7.41
   CTP + 1,2-dianteisoheptadecanoyl-sn-glycerol 3-phosphate <=> PPi + CDP-1,2-dianteisoheptadecanoylglycerol  (cytosol)

74. anteisoheptadecanoyl-CDPdiacylglycerol-serine O-phosphatidyltransferase (rxn10227), EC 2.7.8.8
   L-Serine + CDP-1,2-dianteisoheptadecanoylglycerol => CMP + H+ + Dianteisoheptadecanoylphosphatidylserine  (cytosol)

75. isotetradecanoyl-phosphatidate cytidylyltransferase (rxn10222), EC 2.7.7.41
   CTP + 1,2-diisotetradecanoyl-sn-glycerol 3-phosphate <=> PPi + CDP-1,2-diisotetradecanoylglycerol  (cytosol)

76. isotetradecanoyl-CDPdiacylglycerol-serine O-phosphatidyltransferase (rxn10228), EC 2.7.8.8
   L-Serine + CDP-1,2-diisotetradecanoylglycerol => CMP + H+ + Diisotetradecanoylphosphatidylserine  (cytosol)

77. isopentadecanoyl-phosphatidate cytidylyltransferase (rxn10223), EC 2.7.7.41
   CTP + 1,2-diisopentadecanoyl-sn-glycerol 3-phosphate <=> PPi + CDP-1,2-diisopentadecanoylglycerol  (cytosol)

78. isopentadecanoyl-CDPdiacylglycerol-serine O-phosphatidyltransferase (rxn10229), EC 2.7.8.8
   L-Serine + CDP-1,2-diisopentadecanoylglycerol => CMP + H+ + Diisopentadecanoylphosphatidylserine  (cytosol)

79. anteisopentadecanoyl-phosphatidate cytidylyltransferase (rxn10224), EC 2.7.7.41
   CTP + 1,2-dianteisopentadecanoyl-sn-glycerol 3-phosphate <=> PPi + CDP-1,2-dianteisopentadecanoylglycerol  (cytosol)

80. anteisopentadecanoyl-CDPdiacylglycerol-serine O-phosphatidyltransferase (rxn10230), EC 2.7.8.8
   L-Serine + CDP-1,2-dianteisopentadecanoylglycerol => CMP + H+ + Dianteisopentadecanoylphosphatidylserine  (cytosol)

81. isohexadecanoyl-phosphatidate cytidylyltransferase (rxn10225), EC 2.7.7.41
   CTP + 1,2-diisohexadecanoyl-sn-glycerol 3-phosphate <=> PPi + CDP-1,2-diisohexadecanoylglycerol  (cytosol)

82. isohexadecanoyl-CDPdiacylglycerol-serine O-phosphatidyltransferase (rxn10231), EC 2.7.8.8
   L-Serine + CDP-1,2-diisohexadecanoylglycerol => CMP + H+ + Diisohexadecanoylphosphatidylserine  (cytosol)

83. D-Glucose-6-phosphate ketol-isomerase (rxn00558), EC 5.3.1.9
   D-glucose-6-phosphate <=> D-fructose-6-phosphate  (cytosol)

84. D-Mannose-6-phosphate ketol-isomerase (rxn00559), EC 5.3.1.8
   D-mannose-6-phosphate <=> D-fructose-6-phosphate  (cytosol)

85. trans-1,2-dihydrobenzene-1,2-diol:NADP+ oxidoreductase (rxn00585), EC 1.3.1.20
   NADP + trans-1,2-Dihydrobenzene-1,2-diol => NADPH + H+ + Catechol  (cytosol)

86. Glycerophosphodiester glycerophosphohydrolase (rxn00622), EC 3.1.4.46
   H2O + Glycerophosphodiester => Alcohol + Glycerol-3-phosphate  (cytosol)

87. G3POA_BS (rxn05269), EC 2.3.1.15
   Glycerol-3-phosphate + 0.1 Palmitoyl-CoA + 0.03 strcoa + 0.03 Myristoyl-CoA + 0.07 fa11coa + 0.17 fa12coa + 0.01 fa1coa + 0.2 fa3coa + 0.34 fa4coa + 0.05 fa6coa <=> CoA + 0.01 1ag3p_BS  (cytosol)

88. glycerol-3-phosphate O-acyltransferase (rxn10410), EC 2.3.1.15
   Glycerol-3-phosphate + 0.1 Palmitoyl-CoA + 0.03 strcoa + 0.03 Myristoyl-CoA + 0.07 Iso-C17:0 CoA + 0.17 Anteiso-C17:0 CoA + 0.01 Iso-C14:0 CoA + 0.2 Iso-C15:0 CoA + 0.34 Anteiso-C15:0 CoA + 0.05 Iso-C16:0 CoA <=> CoA + 0.01 1ag3p_BS  (cytosol)

89. glycerol-3-phosphate acyltransferase (C12:0) (rxn08546), EC 2.3.1.15
   Glycerol-3-phosphate + Dodecanoyl-ACP => ACP + 1-dodecanoyl-sn-glycerol 3-phosphate  (cytosol)

90. tetradecanoyl-ACP:[acyl-carrier-protein] transferase (rxn05457), EC 2.3.1.1
   CoA + Myristoyl-ACP <=> Myristoyl-CoA + ACP  (cytosol)

91. myristoyl-glycerol-3-phosphate O-acyltransferase (rxn10203), EC 2.3.1.15
   Glycerol-3-phosphate + Myristoyl-CoA => CoA + 1-tetradecanoyl-sn-glycerol 3-phosphate  (cytosol)

92. Lysophospholipase L1 (2-acylglycerophosphotidate, n-C14:0) (periplasm) (rxn08797), EC 3.1.1.5
   H2O + 1-tetradecanoyl-sn-glycerol 3-phosphate => H+ + Glycerol-3-phosphate + Myristic acid  (cytosol)

93. glycerol-3-phosphate acyltransferase (C14:0) (rxn08547), EC 2.3.1.15
   Glycerol-3-phosphate + Myristoyl-ACP => ACP + 1-tetradecanoyl-sn-glycerol 3-phosphate  (cytosol)

94. glycerol-3-phosphate acyltransferase (C14:1) (rxn08548), EC 2.3.1.15
   Glycerol-3-phosphate + Tetradecenoyl-ACP <=> ACP + 1-tetradec-7-enoyl-sn-glycerol 3-phosphate  (cytosol)

95. glycerol-3-phosphate acyltransferase (C18:1) (rxn08552), EC 2.3.1.15
   Glycerol-3-phosphate + Octadecenoyl-ACP <=> ACP + 1-octadec-11-enoyl-sn-glycerol 3-phosphate  (cytosol)

96. Lysophospholipase L1 (2-acylglycerophosphotidate, n-C18:1) (periplasm) (rxn08802), EC 3.1.1.5
   H2O + 1-octadec-11-enoyl-sn-glycerol 3-phosphate => H+ + Glycerol-3-phosphate + octadecenoate  (cytosol)

97. glycerol-3-phosphate acyltransferase (C16:0) (rxn08549), EC 2.3.1.15
   Glycerol-3-phosphate + Palmitoyl-ACP => ACP + 1-hexadecanoyl-sn-glycerol 3-phosphate  (cytosol)

98. Lysophospholipase L1 (2-acylglycerophosphotidate, n-C16:0) (periplasm) (rxn08799), EC 3.1.1.5
   H2O + 1-hexadecanoyl-sn-glycerol 3-phosphate => H+ + Glycerol-3-phosphate + Palmitate  (cytosol)

99. glycerol-3-phosphate acyltransferase (C16:1) (rxn08550), EC 2.3.1.15
   Glycerol-3-phosphate + Hexadecenoyl-ACP => ACP + 1-hexadec-9-enoyl-sn-glycerol 3-phosphate  (cytosol)

100. Lysophospholipase L1 (2-acylglycerophosphotidate, n-C16:1) (periplasm) (rxn08800), EC 3.1.1.5
   H2O + 1-hexadec-9-enoyl-sn-glycerol 3-phosphate => H+ + Glycerol-3-phosphate + hexadecenoate  (cytosol)

101. glycerol-3-phosphate acyltransferase (C18:0) (rxn08551), EC 2.3.1.15
   Glycerol-3-phosphate + Octadecanoyl-ACP => ACP + 1-octadecanoyl-sn-glycerol 3-phosphate  (cytosol)

102. Lysophospholipase L1 (2-acylglycerophosphotidate, n-C18:0) (periplasm) (rxn08801), EC 3.1.1.5
   H2O + 1-octadecanoyl-sn-glycerol 3-phosphate => H+ + Glycerol-3-phosphate + ocdca  (cytosol)

103. palmitoyl-glycerol-3-phosphate O-acyltransferase (rxn10202), EC 2.3.1.15
   Glycerol-3-phosphate + Palmitoyl-CoA => CoA + 1-hexadecanoyl-sn-glycerol 3-phosphate  (cytosol)

104. isoheptadecanoyl-glycerol-3-phosphate O-acyltransferase (rxn10205), EC 2.3.1.15
   Glycerol-3-phosphate + fa11coa => CoA + 1-isoheptadecanoyl-sn-glycerol 3-phosphate  (cytosol)

105. anteisoheptadecanoyl-glycerol-3-phosphate O-acyltransferase (rxn10206), EC 2.3.1.15
   Glycerol-3-phosphate + fa12coa => CoA + 1-anteisoheptadecanoyl-sn-glycerol 3-phosphate  (cytosol)

106. isotetradecanoyl-glycerol-3-phosphate O-acyltransferase (rxn10207), EC 2.3.1.15
   Glycerol-3-phosphate + fa1coa => CoA + 1-isotetradecanoyl-sn-glycerol 3-phosphate  (cytosol)

107. isopentadecanoyl-glycerol-3-phosphate O-acyltransferase (rxn10208), EC 2.3.1.15
   Glycerol-3-phosphate + fa3coa => CoA + 1-isopentadecanoyl-sn-glycerol 3-phosphate  (cytosol)

108. anteisopentadecanoyl-glycerol-3-phosphate O-acyltransferase (rxn10209), EC 2.3.1.15
   Glycerol-3-phosphate + fa4coa => CoA + 1-anteisopentadecanoyl-sn-glycerol 3-phosphate  (cytosol)

109. isohexadecanoyl-glycerol-3-phosphate O-acyltransferase (rxn10210), EC 2.3.1.15
   Glycerol-3-phosphate + fa6coa => CoA + 1-isohexadecanoyl-sn-glycerol 3-phosphate  (cytosol)

110. fatty-acid-CoA ligase (octadecanoate transport via vectoral Co-A coupling) (rxn08454), EC 6.2.1.3
   ATP + CoA + H+ + ocdca => PPi + AMP + strcoa  (cytosol)

111. fatty-acid-CoA ligase (hexadecenoate transport via vectoral Co-A coupling) (rxn08453), EC 6.2.1.3
   ATP + CoA + H+ + hexadecenoate => PPi + AMP + Hexadecenoyl-CoA  (cytosol)

112. fatty-acid-CoA ligase (octadecenoate transport via vectoral Co-A coupling) (rxn08455), EC 6.2.1.3
   ATP + CoA + H+ + octadecenoate => PPi + AMP + Octadecenoyl-CoA  (cytosol)

113. Lysophospholipase L1 (2-acylglycerophosphotidate, n-C14:1) (periplasm) (rxn08798), EC 3.1.1.5
   H2O + 1-tetradec-7-enoyl-sn-glycerol 3-phosphate => H+ + Glycerol-3-phosphate + tetradecenoate  (cytosol)

114. fatty-acid-CoA ligase (tetradecenoate transport via vectoral Co-A coupling) (rxn08451), EC 6.2.1.3
   ATP + CoA + H+ + tetradecenoate => PPi + AMP + Tetradecenoyl-CoA  (cytosol)

115. Lysophospholipase L1 (2-acylglycerophosphotidate, n-C12:0) (periplasm) (rxn08796), EC 3.1.1.5
   H2O + 1-dodecanoyl-sn-glycerol 3-phosphate => H+ + Glycerol-3-phosphate + ddca  (cytosol)

116. fatty-acid-CoA ligase (dodecanoate transport via vectoral Co-A coupling) (rxn08449), EC 6.2.1.3
   ATP + CoA + H+ + ddca => PPi + AMP + Lauroyl-CoA  (cytosol)

117. Glycerone phosphate phosphohydrolase (alkaline optimum) (rxn00743), EC 3.1.3.1
   H2O + Glycerone-phosphate => Phosphate + H+ + Glycerone  (cytosol)

118. Dethiobiotin:sulfur sulfurtransferase (rxn00796), EC 2.8.1.6
   2 S + Dethiobiotin => BIOT + H2S  (cytosol)

119. Biotin:apo-[acetyl-CoA:carbondioxide ligase (ADP-forming)] ligase (rxn06726), EC 6.3.4.15
   ATP + H+ + BIOT + Apo-[acetyl-CoA carboxylase] => PPi + AMP + Holo-[acetyl-CoA carboxylase]  (cytosol)

120. protein N6-(octanoyl)lysine:sulfur sulfurtransferase (rxn07581), EC 2.8.1.8
   2 S-Adenosyl-L-methionine + 2 H2S + Protein N6-(octanoyl)lysine => 2 L-Methionine + 2 5'-Deoxyadenosine + Protein N6-(lipoyl)lysine  (cytosol)

121. Formate acetyltransferase-glycine (rxn06768), EC 1.97.1.4
   S-Adenosyl-L-methionine + Dihydroflavodoxin + [Formate C-acetyltransferase]-glycine <=> L-Methionine + 5'-Deoxyadenosine + Flavodoxin semiquinone + [Formate C-acetyltransferase]-glycin-2-yl radical  (cytosol)

122. sn-Glycero-3-phospho-1-inositol glycerophosphohydrolase (rxn00889), EC 3.1.4.44, 3.1.4.46
   H2O + sn-glycero-3-Phospho-1-inositol => Glycerol-3-phosphate + L-Inositol  (cytosol)

123. 5-Methyltetrahyfrofolate:(acceptor) oxidoreductase (rxn00909), EC 1.5.1.20, 1.7.99.5
   5-10-Methylenetetrahydrofolate + FADH2 <=> FAD + 5-Methyltetrahydrofolate  (cytosol)

124. S-(5-deoxy-D-ribos-5-yl)-L-homocysteine homocysteine-lyase (rxn00955), EC 4.4.1.21
   H2O + S-Ribosylhomocysteine => D-Ribose + Homocysteine  (cytosol)

125. Cellobiose 2-epimerase (rxn01052), EC 5.1.3.11
   CELB <=> D-Glucosyl-D-mannose  (cytosol)

126. 10-Formyltetrahydrofolate:L-glutamate ligase (ADP-forming) (rxn01210), EC 6.3.2.12, 6.3.2.17
   ATP + L-Glutamate + 10-Formyltetrahydrofolate => ADP + Phosphate + H+ + 10-Formyl-THF-L-glutamate  (cytosol)

127. 10-Formyltetrahydrofolyl L-glutamate:L-glutamate gamma-ligase (rxn06882), EC 6.3.2.17
   ATP + L-Glutamate + 10-Formyl-THF-L-glutamate => ADP + Phosphate + H+ + 10-Formyl-THF-polyglutamate  (cytosol)

128. Lactose 6-phosphate galactohydrolase (rxn01228), EC 3.2.1.23
   H2O + Lactose-6-phosphate => Phosphate + H+ + LACT  (cytosol)

129. Lactose galactohydrolase (rxn00816), EC 3.2.1.108, 3.2.1.23
   H2O + LACT => D-Glucose + Galactose  (cytosol)

130. Amylomaltase (maltohexaose) (rxn08129), EC 2.4.1.25
   Maltose + Maltohexaose <=> D-Glucose + Maltoheptaose  (cytosol)

131. beta-glucosidase (methyl-alpha-D-glucoside) (rxn09978), EC 3.2.1.21
   H2O + alpha-Methyl-D-glucoside <=> D-Glucose + Methanol  (cytosol)

132. beta-glucosidase (rxn09979), EC 3.2.1.21
   H2O + beta-Methylglucoside <=> D-Glucose + Methanol  (cytosol)

133. Protein-L-glutamate-O4-methyl-ester acylhydrolase (rxn06196), EC 3.1.1.61
   H2O + Protein glutamate methyl ester <=> H+ + Methanol + Protein glutamate  (cytosol)

134. S-Adenosyl-L-methionine:protein-L-glutamate O-methyltransferase (rxn06195), EC 2.1.1.80
   S-Adenosyl-L-methionine + Protein glutamate => S-Adenosyl-homocysteine + Protein glutamate methyl ester  (cytosol)

135. D-Galactose:oxygen 6-oxidoreductase (rxn00815), EC 1.1.3.9
   O2 + Galactose => H2O2 + D-galacto-Hexodialdose  (cytosol)

136. aldose-1-epimerase (rxn08582), EC 5.1.3.3
   beta D-Galactose <=> Galactose  (cytosol)

137. Purine nucleoside:orthophosphate ribosyltransferase (rxn01684), EC 2.4.2.1
   Phosphate + H+ + Nebularine <=> Purine + Ribose 1-phosphate  (cytosol)

138. Shikimate:NADP+ 5-oxidoreductase (rxn01741), EC 1.1.1.25
   NADPH + H+ + 5-Dehydroshikimate => NADP + Shikimate  (cytosol)

139. O-Succinyl-L-homoserine succinate-lyase (adding cysteine) (rxn01816), EC 2.5.1.48, 4.2.99.9
   Succinate + Cystathionine <=> L-Cysteine + O-Succinyl-L-homoserine  (cytosol)

140. Glutaryl-CoA:dihydrolipoamide S-succinyltransferase (rxn01873), EC 2.3.1.61
   Glutaryl-CoA + Dihydrolipoamide <=> CoA + S-Glutaryldihydrolipoamide  (cytosol)

141. 2-Acyl-sn-glycero-3-phosphocholine acylhydrolase (rxn01982), EC 3.1.1.5
   H2O + 3-Lysolecithin => Carboxylic acid + H+ + Glycerophosphocholine  (cytosol)

142. D-O-Phosphoserine phosphohydrolase (rxn02046), EC 3.1.3.3
   H2O + D-O-Phosphoserine => Phosphate + H+ + D-Serine  (cytosol)

143. dTDPglucose 4-epimerase (rxn02138), EC 5.1.3.2
   dTDPglucose <=> dTDP-galactose  (cytosol)

144. 2-Acetolactate methylmutase (rxn02187), EC 5.4.99.3, 1.1.1.86
   2-Oxo-3-hydroxyisovalerate => ALCTT  (cytosol)

145. 3'-Ribonucleotide phosphohydrolase (rxn02195), EC 3.1.3.6
   H2O + 3'-Ribonucleotide => Phosphate + H+ + Ribonucleoside  (cytosol)

146. Nucleoside-2',3'-cyclic-phosphate 3'-nucleotidohydrolase (rxn02454), EC 3.1.4.16
   H2O + 2',3'-Cyclic nucleotide => Nucleoside 3'-phosphate  (cytosol)

147. Galactosylglycerol galactohydrolase (rxn02581), EC 3.2.1.23
   H2O + Galactosylglycerol => Glycerol + Galactose  (cytosol)

148. Digalactosylceramide galactohydrolase (rxn02822), EC 3.2.1.22
   H2O + Digalactosylceramide => Galactose + Cerebroside  (cytosol)

149. N-Acetylmuramoyl-Ala amidohydrolase (rxn02875), EC 3.5.1.28
   H2O + N-Acetylmuramoyl-Ala <=> L-Alanine + N-Acetyl-D-muramoate  (cytosol)

150. N-Acetylmuramoyl-Ala amidohydrolase (rxn14346), EC 3.5.1.28
   H2O + N-Acetylmuramoyl-Ala <=> L-Alanine + N-Acetylmuramate  (cytosol)

151. Trihexosylceramide N-acetylhexosaminohydrolase (rxn02922), EC 3.2.1.52
   H2O + Globoside => N-Acetyl-D-chondrosamine + Trihexosylceramide  (cytosol)

152. 3-Phospho-D-erythronate hydro-lyase (rxn02936), EC 4.2.1.11
   3-Phospho-D-erythronate <=> H2O + Phosphoenol-4-deoxy-3-tetrulosonate  (cytosol)

153. Glycodeoxycholate amidohydrolase (rxn03094), EC 3.5.1.24
   H2O + Glycodeoxycholate <=> Glycine + Deoxycholate  (cytosol)

154. Taurodeoxycholate amidohydrolase (rxn03095), EC 3.5.1.24
   H2O + Taurodeoxycholate <=> Taurine + Deoxycholate  (cytosol)

155. 1-(1-Alkenyl)-sn-glycero-3-phosphocholine acylhydrolase (rxn03102), EC 3.1.1.5
   H2O + 1-Alkenylglycerophosphocholine => H+ + Glycerophosphocholine + Alkenate  (cytosol)

156. dTDP-6-deoxy-L-mannose:NADP+ 4-oxidoreductase (rxn03269), EC 1.1.1.133
   NADPH + H+ + GDP-4-oxo-L-rhamnose => NADP + GDP-L-rhamnose  (cytosol)

157. rxn03282, EC 1.1.1.1
   NAD + 5beta-Cholestane-3alpha,7alpha,26-triol <=> NADH + H+ + 3alpha,7alpha-Dihydroxy-5beta-cholestan-26-al  (cytosol)

158. UDP-N-acetylglucosamine-N-acetylmuramyl-(pentapeptide)pyrophosphoryl-undecaprenol N-acetylglucosamine transferase (rxn03405), EC 2.4.1.227
   UDP-N-acetylglucosamine + N-acetylmuramoyl-L-alanyl-D-glutamyl-L-lysyl-D-alanyl-D-alanine-diphosphoundecaprenol <=> UDP + Undecaprenyl-diphospho-N-acetylmuramoyl-(N-acetylglucosamine)-L-alanyl-D-glutamyl-L-lysyl-D-alanyl-D-alanine  (cytosol)

159. Undecaprenyl-diphospho-N-acetylmuramoyl-(N-acetylglucosamine)- (rxn03406), EC 6.3.1.2
   ATP + NH3 + Undecaprenyl-diphospho-N-acetylmuramoyl-(N-acetylglucosamine)-L-alanyl-D-glutamyl-L-lysyl-D-alanyl-D-alanine => ADP + Phosphate + H+ + Undecaprenyl-diphospho-N-acetylmuramoyl-(N-acetylglucosamine)-L-alanyl-D-glutaminyl-L-lysyl-D-alanyl-D-alanine  (cytosol)

160. L-Alanyl-tRNA:UDP-N-acetylmuramoyl-L-alanyl-D-glutamyl-L-lysyl-D- (rxn06836), EC 2.3.2.10
   Undecaprenyl-diphospho-N-acetylmuramoyl-(N-acetylglucosamine)-L-alanyl-D-glutaminyl-L-lysyl-D-alanyl-D-alanine + 5 Glycyl-tRNA(Gly) => 5 H+ + Undecaprenyl-diphospho-N-acetylmuramoyl-(N-acetylglucosamine)-L- alanyl-D-glutaminyl-L-lysyl-(glycyl)5-D-alanyl-D-alanine + 5 tRNA(Gly)  (cytosol)

161. L-Alanyl-tRNA:UDP-N-acetylmuramoyl-L-alanyl-D-glutamyl-L-lysyl-D- (rxn06837), EC 2.3.2.10
   4 H+ + Undecaprenyl-diphospho-N-acetylmuramoyl-(N-acetylglucosamine)-L- alanyl-D-isoglutaminyl-L-lysyl-(glycyl)5-D-alanyl-D-alanine + 5 tRNA(Gly) => Undecaprenyl-diphospho-N-acetylmuramoyl-(N-acetylglucosamine)-L-alanyl-D-isoglutaminyl-L-lysyl-D-alanyl-D-alanine + 5 Glycyl-tRNA(Gly)  (cytosol)

162. L-Alanyl-tRNA:UDP-N-acetylmuramoyl-L-alanyl-D-glutamyl-L-lysyl-D- (rxn06838), EC 2.3.2.10
   Undecaprenyl-diphospho-N-acetylmuramoyl-(N-acetylglucosamine)-L-alanyl-D-glutaminyl-meso-2,6-diaminopimeloyl-D-alanyl-D-alanine + 5 Glycyl-tRNA(Gly) => 5 H+ + Undecaprenyl-diphospho-N-acetylmuramoyl-(N-acetylglucosamine)-L- alanyl-D-glutaminyl-meso-2,6-diaminopimeloyl-(glycyl)5-D-alanyl-D- alanine + 5 tRNA(Gly)  (cytosol)

163. Undecaprenyl-diphospho-N-acetylmuramoyl-(N-acetylglucosamine)- (rxn03409), EC 6.3.1.2
   ATP + NH3 + Undecaprenyl-diphospho-N-acetylmuramoyl--N-acetylglucosamine-L-ala-D-glu-meso-2-6-diaminopimeloyl-D-ala-D-ala => ADP + Phosphate + H+ + Undecaprenyl-diphospho-N-acetylmuramoyl-(N-acetylglucosamine)-L-alanyl-D-glutaminyl-meso-2,6-diaminopimeloyl-D-alanyl-D-alanine  (cytosol)

164. Gal-beta1->3GalNAc-beta1->4Gal-beta1->4Glc-beta1->1'Cer (rxn03462), EC 3.2.1.23
   H2O + GA1 => Galactose + GA2  (cytosol)

165. beta-D-Galactosyl-1,4-beta-D-glucosylceramide (rxn02495), EC 3.2.1.52
   H2O + GA2 => N-Acetyl-D-chondrosamine + LacCer  (cytosol)

166. Acylneuraminyl hydrolase (rxn03465), EC 3.2.1.18
   H2O + GQ1 => Neu5Ac + GT1b  (cytosol)

167. rxn03467, EC 3.2.1.18
   H2O + GT1b => Neu5Ac + GD1b  (cytosol)

168. rxn03548, EC 1.1.1.1
   trans-3-Chloro-2-propene-1-ol => 2 H+ + 3-Chloroallyl aldehyde  (cytosol)

169. rxn03549, EC 1.1.1.1
   cis-3-Chloro-2-propene-1-ol => 2 H+ + 3-Chloroallyl aldehyde  (cytosol)

170. trans-hexaprenyltranstransferase (rxn03891), EC 2.5.1.30
   Isopentenyldiphosphate + all-trans-Hexaprenyl diphosphate => PPi + all-trans-Heptaprenyl diphosphate  (cytosol)

171. rxn12008, EC 2.5.1.-
   Isopentenyldiphosphate + all-trans-Heptaprenyl diphosphate => PPi + Farnesylfarnesylgeraniol  (cytosol)

172. (E)-octaprenyl-diphosphate:isopentenyl-diphosphate (rxn05028), EC 2.5.1.11
   Isopentenyldiphosphate + Farnesylfarnesylgeraniol => PPi + Solanesyl diphosphate  (cytosol)

173. (E)-nonaprenyl-diphosphate:isopentenyl-diphosphatenonaprenyltranstransferase (rxn14012), EC 2.5.1.-
   Isopentenyldiphosphate + Solanesyl diphosphate => PPi + all trans Decaprenyl diphosphate  (cytosol)

174. di-trans,poly-cis-decaprenyl-diphosphate:isopentenyl-diphosphate (rxn05030), EC 2.5.1.31
   Isopentenyldiphosphate + all trans Decaprenyl diphosphate => PPi + Bactoprenyl diphosphate  (cytosol)

175. murein polymerizing transglycosylase 2 (three linked units) (rxn08958)
   Undecaprenyl-diphospho-N-acetylmuramoyl--N-acetylglucosamine-L-ala-D-glu-meso-2-6-diaminopimeloyl-D-ala-D-ala + two linked disacharide pentapeptide murein units (uncrosslinked, middle of chain) <=> Bactoprenyl diphosphate + three linked disacharide pentapeptide murein units (uncrosslinked, middle of chain)  (cytosol)

176. murein crosslinking transpeptidase 1A:(A2pm->D-ala) (periplasm) (rxn08889)
   three linked disacharide pentapeptide murein units (uncrosslinked, middle of chain) <=> 2 D-Alanine + three disacharide linked murein units (pentapeptide crosslinked tetrapeptide (A2pm->D-ala) tetrapeptide corsslinked tetrapeptide (A2pm->D-ala)) (middle of chain)  (cytosol)

177. murein D,D-carboxypeptidase (murein5px4p) (periplasm) (rxn08890), EC 3.4.16.4
   H2O + two disacharide linked murein units, pentapeptide crosslinked tetrapeptide (A2pm->D-ala) (middle of chain) <=> D-Alanine + two disacharide linked murein units, tetrapeptide corsslinked tetrapeptide (A2pm->D-ala) (middle of chain)  (cytosol)

178. murein D,D-carboxypeptidase (murein5px4px4p) (periplasm) (rxn08891), EC 3.4.16.4
   H2O + three disacharide linked murein units (pentapeptide crosslinked tetrapeptide (A2pm->D-ala) tetrapeptide corsslinked tetrapeptide (A2pm->D-ala)) (middle of chain) <=> D-Alanine + three disacharide linked murein units (tetrapeptide crosslinked tetrapeptide (A2pm->D-ala) & tetrapeptide corsslinked tetrapeptide (A2pm->D-ala)) (middle of chain)  (cytosol)

179. murein D,D-carboxypeptidase (murein5p5p) (periplasm) (rxn08892), EC 3.4.16.4
   H2O + two linked disacharide pentapeptide murein units (uncrosslinked, middle of chain) <=> D-Alanine + two linked disacharide pentapeptide and tetrapeptide murein units (uncrosslinked, middle of chain)  (cytosol)

180. murein D,D-carboxypeptidase (murein5p4p) (periplasm) (rxn08893), EC 3.4.16.4
   H2O + two linked disacharide pentapeptide and tetrapeptide murein units (uncrosslinked, middle of chain) <=> D-Alanine + two linked disacharide tetrapeptide murein units (uncrosslinked, middle of chain)  (cytosol)

181. murein D,D-carboxypeptidase (murein5p3p) (periplasm) (rxn08894), EC 3.4.16.4
   H2O + two linked disacharide pentapeptide and tripeptide murein units (uncrosslinked, middle of chain) <=> D-Alanine + two linked disacharide tetrapeptide and tripeptide murein units (uncrosslinked, middle of chain)  (cytosol)

182. murein L,D-carboxypeptidase (murein4p4p) (periplasm) (rxn08927), EC 3.4.17.13
   H2O + two linked disacharide tetrapeptide murein units (uncrosslinked, middle of chain) <=> D-Alanine + two linked disacharide tetrapeptide and tripeptide murein units (uncrosslinked, middle of chain)  (cytosol)

183. murein L,D-carboxypeptidase (murein4p3p) (periplasm) (rxn08929), EC 3.4.17.13
   H2O + two linked disacharide tetrapeptide and tripeptide murein units (uncrosslinked, middle of chain) <=> D-Alanine + two linked disacharide tripeptide murein units (uncrosslinked, middle of chain)  (cytosol)